Plant polysaccharide degradation in Parabacteroides distasonis ATCC 8503
Subsystem of AGORA2 Parabacteroides distasonis ATCC 8503, a genome-scale metabolic model of Parabacteroides distasonis ATCC 8503, version 2.01. It holds 7 reactions and 3 genes.
Reactions are grouped by the subsystem they have in other AGORA2 strains.

1. arabinotriose arabinosidase, periplasmatic
   Arabinotriose + 2 H2O -> 3 L-arabinose  (periplasm)

2. a-galactosidase (melibiose), EC 3.2.1.22
   H2O + Melibiose -> D-Galactose + D-glucose  (cytoplasm)
   Genes: 435591.18.peg.446 or 435591.18.peg.86
   MetaNetX MNXR93706

3. a-galactosidase (stachyose), EC 3.2.1.22
   H2O + Stachyose <-> D-Galactose + Raffinose  (cytoplasm)
   Genes: 435591.18.peg.446 or 435591.18.peg.86
   MetaNetX MNXR35877

4. Raffinose galactohydrolase, EC 3.2.1.22
   H2O + Raffinose -> D-Galactose + Sucrose  (cytoplasm)
   Genes: 435591.18.peg.446 or 435591.18.peg.86
   MetaNetX MNXR32322

5. sucrose hydrolyzing enzyme, EC 3.2.1.26
   H2O + Sucrose -> D-Fructose + D-glucose  (cytoplasm)
   Genes: 435591.18.peg.950
   MetaNetX MNXR93687

6. Laminarinase (extracellular), periplasmatic
   14 H2O + laminarin (n=30 repeat units, beta -1,3 glc) -> 15 Laminaribiose  (periplasm)

7. laminaribiase (extracellular), periplasmatic
   H2O + Laminaribiose -> 2 D-glucose  (periplasm)